Fructose and mannose metabolism in Lactobacillus casei 21 1
Subsystem of AGORA2 Lactobacillus casei 21 1, a genome-scale metabolic model of Lactobacillus casei 21 1, version 2.01. It holds 19 reactions and 47 genes.
Reactions are grouped by the subsystem they have in other AGORA2 strains.

1. ATP:erythritol 4-phosphotransferase (ETLPT)
   ATP + Erythritol <=> ADP + D-Erythritol 4-phosphate  (cytoplasm)
   Genes: WP_003567856.1 or WP_003569146.1 or LCA211_RS11475 or LCA211_RS02695

2. Fucokinase (FK), EC 2.7.1.52
   ATP + L-fucose => ADP + L-Fucose 1-phosphate + proton  (cytoplasm)
   Genes: LCA211_RS02705 or WP_003567852.1 or LCA211_RS08360 or WP_003565298.1

3. mannitol-1-phosphate 5-dehydrogenase (M1PD), EC 1.1.1.17
   D-Mannitol 1-phosphate + Nicotinamide adenine dinucleotide <=> D-Fructose 6-phosphate + proton + Nicotinamide adenine dinucleotide - reduced  (cytoplasm)
   Genes: LCA211_RS01160 or WP_012492222.1 or LCA211_RS12200 or LCA211_RS01160 or WP_012492222.1 or LCA211_RS12200

4. ADP:D-fructose-6-phosphate 1-phosphotransferase (ADP1P)
   ADP + D-Fructose 6-phosphate <=> AMP + D-Fructose 1,6-bisphosphate + proton  (cytoplasm)
   Genes: LCA211_RS12490 or WP_003563212.1

5. ITP:D-fructose-6-phosphate 1-phosphotransferase (ITPF6PT)
   D-Fructose 6-phosphate + ITP(3-) <=> D-Fructose 1,6-bisphosphate + proton + IDP(3-)  (cytoplasm)
   Genes: LCA211_RS08950

6. D-Fructose-6-phosphate D-erythrose-4-phosphate-lyase (F6PE4PL), EC 4.1.2.22
   D-Fructose 6-phosphate + hydrogenphosphate => Acetyl phosphate + D-Erythrose 4-phosphate + Water  (cytoplasm)
   Genes: LCA211_RS13290

7. Mannose-6-Phosphate Isomerase (MAN6PI), EC 5.3.1.8
   D-Mannose 6-phosphate <=> D-Fructose 6-phosphate  (cytoplasm)
   Genes: WP_003659695.1 or LCA211_RS12690

8. sorbitol-6-phosphate dehydrogenase (SBTPD), EC 1.1.1.140
   Nicotinamide adenine dinucleotide + D-Sorbitol 6-phosphate <=> D-Fructose 6-phosphate + proton + Nicotinamide adenine dinucleotide - reduced  (cytoplasm)
   Genes: LCA211_RS12640 or WP_003563146.1 or WP_003568026.1 or LCA211_RS12640 or WP_003563146.1 or WP_003568026.1

9. UTP:D-Fructose-6-Phosphate 1-Phosphotransferase (r0191)
   D-Fructose 6-phosphate + UTP => D-Fructose 1,6-bisphosphate + proton + UDP  (cytoplasm)
   Genes: LCA211_RS08950

10. Alpha-galactosidase (EC 3.2.1.22) (MANA4)
   Water + mannotriose (beta-1,4) <=> D-Galactose + Melibiose  (cytoplasm)
   Genes: WP_003570979.1 or LCA211_RS0114595 or LCA211_RS0115320 or LCA211_RS05145 or LCA211_RS09685 or WP_003569726.1 or WP_003570637.1 or LCA211_RS0114960

11. mannitol:NAD+ 1-oxidoreductase (MNLOR)
   D-Mannitol + Nicotinamide adenine dinucleotide <=> proton + D-Mannose + Nicotinamide adenine dinucleotide - reduced  (cytoplasm)
   Genes: WP_003563346.1

12. Phosphomannomutase (PMANM), EC 5.4.2.8
   D-Mannose 1-phosphate <=> D-Mannose 6-phosphate  (cytoplasm)
   Genes: WP_003569555.1 or LCA211_RS10160 or LCA211_RS10155 or WP_003569553.1

13. Rhamnulose-1-phosphate aldolase (RMPA), EC 4.1.2.19
   L-Rhamnulose 1-phosphate <=> Dihydroxyacetone phosphate + (S)-lactaldehyde  (cytoplasm)
   Genes: LCA211_RS13290

14. D-Fructose 1-Phosphate D-Glyceraldehyde-3-Phosphate-Lyase (FBA2), EC 4.1.2.13
   D-Fructose 1-phosphate <=> Dihydroxyacetone phosphate + D-Glyceraldehyde  (cytoplasm)
   Genes: LCA211_RS01860 or LCA211_RS11975 or LCA211_RS02355 or LCA211_RS12415 or LCA211_RS00640 or LCA211_RS12950 or LCA211_RS12320

15. salicylaldehyde:NAD+ oxidoreductase (SCALDOR)
   Water + Nicotinamide adenine dinucleotide + Salicylaldehyde <=> 2 proton + Nicotinamide adenine dinucleotide - reduced + Salicylic acid, o-Hydroxybenzoic acid  (cytoplasm)
   Genes: WP_003562670.1 or LCA211_RS13670

16. xylose isomerase (XYLI2), EC 5.3.1.5
   D-glucose <=> D-Fructose  (cytoplasm)
   Genes: LCA211_RS09320 or WP_003566494.1

17. Hexokinase (D-Fructose:ATP) (HEX7), EC 2.7.1.1, 2.7.1.4
   ATP + D-Fructose => ADP + D-Fructose 6-phosphate + proton  (cytoplasm)
   Genes: LCA211_RS00610 or WP_003572321.1

18. Ketohexokinase (KHK), EC 2.7.1.3
   ATP + D-Fructose => ADP + D-Fructose 1-phosphate + proton  (cytoplasm)
   Genes: LCA211_RS05915

19. UTP:D-Tagatose 6-phosphate 1-phosphotransferase (r0612)
   D-Tagatose 6-phosphate + UTP <=> proton + D-Tagatose 1,6-biphosphate + UDP  (cytoplasm)
   Genes: LCA211_RS08950

Genes: LCA211_RS12490, WP_003563212.1, WP_003567856.1, WP_003569146.1, LCA211_RS11475, LCA211_RS02695, LCA211_RS13290, LCA211_RS01860, LCA211_RS11975, LCA211_RS02355, LCA211_RS12415, LCA211_RS00640, LCA211_RS12950, LCA211_RS12320, LCA211_RS02705, WP_003567852.1, LCA211_RS08360, WP_003565298.1, LCA211_RS00610, WP_003572321.1, LCA211_RS08950, LCA211_RS05915, LCA211_RS01160, WP_012492222.1, LCA211_RS12200, WP_003659695.1, LCA211_RS12690, WP_003570979.1, LCA211_RS0114595, LCA211_RS0115320, LCA211_RS05145, LCA211_RS09685, WP_003569726.1, WP_003570637.1, LCA211_RS0114960, WP_003563346.1, WP_003569555.1, LCA211_RS10160, LCA211_RS10155, WP_003569553.1, LCA211_RS12640, WP_003563146.1, WP_003568026.1, WP_003562670.1, LCA211_RS13670, LCA211_RS09320, WP_003566494.1